Cardiolipin Biosynthesis CL(16:1(9Z)/16:0/22:6(4Z,7Z,10Z,13Z,16Z,19Z)/16:1(9Z)) (SMP0077721, PW078737)

Organism: Bos taurus
Category: Metabolic

Description:
Cardiolipin (CL) is an important component of the inner mitochondrial membrane where it constitutes about 20% of the total lipid composition. It is essential for the optimal function of numerous enzymes that are involved in mitochondrial energy metabolism. (Wikipedia) Cardiolipin biosynthesis occurs mainly in the mitochondria, but there also exists an alternative synthesis route for CDP-diacylglycerol that takes place in the endoplasmic reticulum. This second route may supplement this pathway. All membrane-localized enzymes are coloured dark green in the image. First, dihydroxyacetone phosphate (or glycerone phosphate) from glycolysis is used by the cytosolic enzyme glycerol-3-phosphate dehydrogenase [NAD(+)] to synthesize sn-glycerol 3-phosphate. Second, the mitochondrial outer membrane enzyme glycerol-3-phosphate acyltransferase esterifies an acyl-group to the sn-1 position of sn-glycerol 3-phosphate to form 1-acyl-sn-glycerol 3-phosphate (lysophosphatidic acid or LPA). Third, the enzyme 1-acyl-sn-glycerol-3-phosphate acyltransferase converts LPA into phosphatidic acid (PA or 1,2-diacyl-sn-glycerol 3-phosphate) by esterifying an acyl-group to the sn-2 position of the glycerol backbone. PA is then transferred to the inner mitochondrial membrane to continue cardiolipin synthesis. Fourth, magnesium-dependent phosphatidate cytidylyltransferase catalyzes the conversion of PA into CDP-diacylglycerol. Fifth, CDP-diacylglycerol--glycerol-3-phosphate 3-phosphatidyltransferase synthesizes phosphatidylglycerophosphate (PGP). Sixth, phosphatidylglycerophosphatase and protein-tyrosine phosphatase dephosphorylates PGP to form phosphatidylglycerol (PG). Last, cardiolipin synthase catalyzes the synthesis of cardiolipin by transferring a phosphatidyl group from a second CDP-diacylglycerol to PG. It requires a divalent metal cation cofactor.

Proteins:
Glycerol-3-phosphate dehydrogenase [NAD(+)], cytoplasmic (GPD1, Q5EA88); Phosphatidate cytidylyltransferase 2 (CDS2, A0JNC1); Dihydroxyacetone phosphate acyltransferase (GNPAT, A4IF87); CDP-diacylglycerol--glycerol-3-phosphate 3-phosphatidyltransferase, mitochondrial (PGS1, Q2KJ28); CRLS1 protein (CRLS1, A5PJS7); Protein tyrosine phosphatase, mitochondrial 1 (PTPMT1, Q2NKZ7); 1-acyl-sn-glycerol-3-phosphate acyltransferase delta (AGPAT4, Q5E9R2)

Metabolites:
CDP-DG(16:1(9Z)/16:0); CDP-DG(22:6(4Z,7Z,10Z,13Z,16Z,19Z)/16:1(9Z)); CL(16:1(9Z)/16:0/22:6(4Z,7Z,10Z,13Z,16Z,19Z)/16:1(9Z)); Coenzyme A; Cytidine monophosphate; Cytidine triphosphate; Dihydroxyacetone phosphate; Glycerol 3-phosphate; Hydrogen Ion; LPA(16:1(9Z)/0:0); NAD; NADH; PA(16:1(9Z)/16:0); PG(16:1(9Z)/16:0); PGP(16:1(9Z)/16:0); Palmitoleyl-CoA; Palmityl-CoA; Phosphate; Pyrophosphate; Water

Reactions:
1. NADH + Dihydroxyacetone phosphate + Hydrogen Ion => NAD + Glycerol 3-phosphate; enzyme: Glycerol-3-phosphate dehydrogenase [NAD(+)], cytoplasmic (GPD1)
2. Palmitoleyl-CoA + Glycerol 3-phosphate => Coenzyme A + LPA(16:1(9Z)/0:0); enzyme: Dihydroxyacetone phosphate acyltransferase (GNPAT)
3. LPA(16:1(9Z)/0:0) + Palmityl-CoA => Coenzyme A + PA(16:1(9Z)/16:0); enzyme: 1-acyl-sn-glycerol-3-phosphate acyltransferase delta (AGPAT4)
4. Transport: PA(16:1(9Z)/16:0) [Mitochondrial Outer Membrane] => PA(16:1(9Z)/16:0) [Mitochondrial Inner Membrane]
5. Cytidine triphosphate + PA(16:1(9Z)/16:0) => CDP-DG(16:1(9Z)/16:0) + Pyrophosphate; enzyme: Phosphatidate cytidylyltransferase 2 (CDS2); EC 2.7.7.41
6. CDP-DG(16:1(9Z)/16:0) + Glycerol 3-phosphate => Cytidine monophosphate + PGP(16:1(9Z)/16:0); enzyme: CDP-diacylglycerol--glycerol-3-phosphate 3-phosphatidyltransferase, mitochondrial (PGS1); EC 2.7.8.5
7. PGP(16:1(9Z)/16:0) + Water => PG(16:1(9Z)/16:0) + Phosphate; enzyme: Protein tyrosine phosphatase, mitochondrial 1 (PTPMT1)
8. PG(16:1(9Z)/16:0) + CDP-DG(22:6(4Z,7Z,10Z,13Z,16Z,19Z)/16:1(9Z)) => Cytidine monophosphate + CL(16:1(9Z)/16:0/22:6(4Z,7Z,10Z,13Z,16Z,19Z)/16:1(9Z)); enzyme: CRLS1 protein (CRLS1)

Linked pathways:
Glycolysis via Dihydroxyacetone phosphate